One subsystem of EMBL GEMs Bacteroides thetaiotaomicron VPI 5482, a genome-scale metabolic model of Bacteroides thetaiotaomicron VPI 5482: 17 reactions and 8 genes.
The model file names no subsystems; reactions are grouped by the subsystem or pathway that their identifiers have in BiGG, VMH, KEGG or MetaCyc, so a group may be only a fragment of its pathway.

- 1,4-alpha-D-glucan [extracellular space] → 1,4-alpha-D-glucan [periplasm]. 1,4-alpha-D-glucan transport via diffusion (extracellular to periplasm) irreversible (EC 2.4.1.161), no gene assigned.
- 3-Methylbutanoic acid [extracellular space] ⇌ 3-Methylbutanoic acid [periplasm]. 3-methylbutanoic acid transport via diffusion (extracellular to periplasm), encoded by NP_810107.1 or NP_812041.1.
- 4-Hydroxybenzoate [extracellular space] ⇌ 4-Hydroxybenzoate [periplasm]. 4-Hydroxybenzoate transport (extracellular), encoded by NP_810107.1 or NP_812041.1.
- Arsenate [extracellular space] ⇌ Arsenate [periplasm]. Arsenate transporter (extracellular to periplasm), encoded by NP_810107.1 or NP_812041.1.
- Deoxyadenosine [extracellular space] ⇌ Deoxyadenosine [periplasm]. Deoxyadenosine transport via diffusion (extracellular to periplasm), no gene assigned.
- Deoxycytidine [extracellular space] ⇌ Deoxycytidine [periplasm]. Deoxycytidine transport via diffusion (extracellular to periplasm), no gene assigned.
- Deoxyuridine [extracellular space] ⇌ Deoxyuridine [periplasm]. Deoxyuridine transport via diffusion (extracellular to periplasm), no gene assigned.
- Fe-enterobactin [extracellular space] + H+ [periplasm] → H+ [cytosol] + Fe-enterobactin [periplasm]. Fe-enterobactin transport via ton system (extracellular), no gene assigned.
- Guanine [extracellular space] ⇌ Guanine [periplasm]. Guanine transport via diffusion (extracellular to periplasm), encoded by NP_810107.1 or NP_812041.1.
- 4-Hydroxyphenylacetate [extracellular space] ⇌ 4-Hydroxyphenylacetate [periplasm]. 4-hydroxyphenylacetate transport via diffusion (extracellular to periplasm), encoded by NP_813163.1.
- KDO(2)-lipid IV(A) [periplasm] → KDO(2)-lipid IV(A) [extracellular space]. KDO(2)-lipid IV A transport via vector (periplasm to extracellular), no gene assigned.
- H+ [periplasm] + Salmochelin-S4-Fe-III [extracellular space] → H+ [cytosol] + Salmochelin-S4-Fe-III [periplasm]. Salmochelin S4 Fe III transport via ton system extracellular, no gene assigned.
- Toluene [extracellular space] ⇌ Toluene [periplasm]. Toluene  outer membrane porin transport, encoded by NP_810107.1 or NP_812041.1.
- Novobiocin [extracellular space] ⇌ Novobiocin [periplasm]. Novobiocin transport via diffusion (extracellular to periplasm), spontaneous (no gene).
- H+ [periplasm] + Novobiocin [periplasm] → H+ [cytosol] + Novobiocin [extracellular space]. Novobiocin transport via TolC system, encoded by (NP_809217.1 and NP_809218.1 and NP_809867.1) or (NP_809217.1 and NP_809799.1 and NP_809867.1) or (NP_809218.1 and NP_809867.1 and NP_811706.1).
- Rifampin [extracellular space] ⇌ Rifampin [periplasm]. Rifampin transport via diffusion (extracellular to periplasm), spontaneous (no gene).
- H+ [periplasm] + Rifampin [periplasm] → H+ [cytosol] + Rifampin [extracellular space]. Rifampin transport via TolC system, encoded by (NP_809217.1 and NP_809218.1 and NP_809867.1) or (NP_809217.1 and NP_809799.1 and NP_809867.1) or (NP_809218.1 and NP_809867.1 and NP_811706.1).

Genes: NP_810107.1, NP_812041.1, NP_813163.1, NP_809217.1, NP_809218.1, NP_809867.1, NP_809799.1, NP_811706.1

Subsystem: Transport, Outer Membrane